One subsystem of 2047.689 (emmamglass/PATHGENN), a genome-scale metabolic model of Rothia dentocariosa: 6 reactions and 10 genes.
The model file names no subsystems; reactions are grouped by the subsystem or pathway that their identifiers have in BiGG, VMH, KEGG or MetaCyc, so a group may be only a fragment of its pathway.
The model names genes by KEGG entries, such as rdn:HMPREF0733_11439. These are probably homologs, not this organism's own genes.

reaction | equation | compartment | EC | gene rule | PMID
D-Glyceraldehyde:Nad+ Oxidoreductase | D-Glyceraldehyde + H2O + NAD => Glycerate + NADH + 2 H+ | cytosol | 1.2.1.3 | rdn:HMPREF0733_11439 or sld:T261_0279 | -
Monoacylglycerol Acylhydrolase | Glyceride + H2O <=> Carboxylic acid + H+ + Glycerol | cytosol | 3.1.1.23, 3.1.1.79 | ksc:CD178_01224 | -
ATP:glycerol 3-phosphotransferase | ATP + Glycerol <=> ADP + H+ + Glycerol-3-phosphate | cytosol | 2.7.1.30 | rdn:HMPREF0733_11642 | -
Sn-Glycerol-3-Phosphate Phosphohydrolase | Glycerol-3-phosphate + H2O => Glycerol + Phosphate | cytosol | 3.1.3.21 | gom:D7316_01316 or kbs:EPA93_35165 or rdn:HMPREF0733_11617 | -
Phosphatidylglycerol:Membrane-Derived-Oligosaccharide-D-Glucose Glycerophosphotransferase | Diglucosyl-diacylglycerol + Phosphatidylglycerol <=> Glycerophosphoglycoglycerolipid + 1,2-Diacyl-sn-glycerol | cytosol | 2.7.8.20 | orn:DV701_17895 | -
ATP:1,2-diacylglycerol 3-phosphotransferase | 1,2-Diacyl-sn-glycerol + ATP <=> 1,2-diacyl-sn-glycerol 3-phosphate + ADP + H+ | cytosol | 2.7.1.107 | apr:Apre_0330 or raj:RA11412_0675 | -

Genes: rdn:HMPREF0733_11439, sld:T261_0279, gom:D7316_01316, kbs:EPA93_35165, rdn:HMPREF0733_11617, apr:Apre_0330, raj:RA11412_0675, ksc:CD178_01224, orn:DV701_17895, rdn:HMPREF0733_11642

Subsystem: Glycerolipid metabolism